One subsystem of test_model (matthiaskoenig/cy2fluxviz), a genome-scale metabolic model of Escherichia coli str. K-12 substr. MG1655: 4 reactions and 4 genes.

1. glyoxalate carboligase, EC 4.1.1.47
   H+ + 2 Glyoxylate => CO2 + 2-Hydroxy-3-oxopropanoate  (cytoplasm)
   Genes: gcl [b0507]

2. glycerate kinase, EC 2.7.1.31
   ATP + (R)-Glycerate => ADP + H+ + 3-Phospho-D-glycerate  (cytoplasm)
   Genes: glxK [b0514]

3. Glycolate dehydrogenase (NAD), EC 1.1.1.26, 1.1.1.29, 1.1.1.79
   H+ + NADH + Glyoxylate => NAD+ + Glycolate  (cytoplasm)
   Genes: (ghrB [b3553]) or (ghrA [b1033])

4. Glycolate dehydrogenase (NADP), EC 1.1.1.79
   H+ + NADPH + Glyoxylate => NADP+ + Glycolate  (cytoplasm)
   Genes: (ghrA [b1033]) or (ghrB [b3553])

Subsystem: Glyoxylate Metabolism